Lysine biosynthesis in an organism or community that the file does not name
Subsystem of A. niger genome-scale model (opencobra/cobratoolbox), a genome-scale metabolic model of an organism or community that the file does not name. It holds 10 reactions.

- Acetyl-CoA + 2-Oxoglutarate + H2O => CoA + 2-Hydroxybutane-1,2,4-tricarboxylate in the mitochondria. Homocitrate synthase (EC 2.3.3.14), no gene assigned.
- 2-Hydroxybutane-1,2,4-tricarboxylate <=> H2O + But-1-ene-1,2,4-tricarboxylate in the mitochondria. 2-methylcitrate dehydratase (EC 4.2.1.79), no gene assigned.
- H2O + But-1-ene-1,2,4-tricarboxylate <=> Homoisocitrate in the mitochondria. Homoaconitate hydratase (EC 4.2.1.36), no gene assigned.
- Homoisocitrate + NAD(+) <=> CO2 + NADH + Oxaloglutarate in the mitochondria. Homoisocitrate dehydrogenase (EC 1.1.1.87), no gene assigned.
- Oxaloglutarate <=> 2-Oxoadipate + CO2 in the mitochondria. Non enzymatic reaction, no gene assigned.
- 2-Oxoadipate + L-Glutamate <=> 2-Oxoglutarate + 2-aminoadipate in the mitochondria. 2-aminoadipate transaminase (EC 2.6.1.39), no gene assigned.
- H2O + NAD(+) + Saccharopine <=> 2-Oxoglutarate + L-Lysine + NADH in the mitochondria. Saccharopine dehydrogenase (NAD+, L-lysine forming) (EC 1.5.1.7), no gene assigned.
- 2-aminoadipate + NADPH => 2-aminoadipate-semialdehyde + H2O + NADP(+) in the mitochondria. L-aminoadipate-semialdehyde dehydrogenase (EC 1.2.1.31), no gene assigned.
- 2-aminoadipate-semialdehyde + L-Glutamate + NADPH <=> H2O + NADP(+) + Saccharopine in the mitochondria. Saccharopine dehydrogenase (NADP+, L-glutamate forming) (EC 1.5.1.10), no gene assigned.
- 2-aminoadipate + NADH => 2-aminoadipate-semialdehyde + H2O + NAD(+) in the mitochondria. L-aminoadipate-semialdehyde dehydrogenase (EC 1.2.1.31), no gene assigned.